Butanoate metabolism in Zobellia galactanivorans
Subsystem of Zobellia_galactanivorans_SEED_model (sandialabs/RetSynth), a genome-scale metabolic model of Zobellia galactanivorans. It holds 3 reactions and 4 genes.
The model file names no subsystems; reactions are grouped by the subsystem or pathway that their identifiers have in BiGG, VMH, KEGG or MetaCyc, so a group may be only a fragment of its pathway.

- D-Malate + NAD -> Pyruvate + CO2 + NADH in the cytosol_0. Malate NAD oxidoreductase decarboxylating (EC 1.1.1.83), encoded by kb|g.27051.CDS.3685 and kb|g.27051.CDS.3685.
- H+ + ATP + Acetoacetate + CoA -> AMP + PPi + Acetoacetyl-CoA in the cytosol_0. Acetoacetate:CoA ligase (AMP-forming) (EC 6.2.1.16), encoded by (kb|g.27051.CDS.38 or kb|g.27051.CDS.62) and unknown gene.
- H+ + NADH + Butanal <-> NAD + n-Butanol in the cytosol_0. rxn02527 (EC 1.1.1.-), encoded by kb|g.27051.CDS.4168 and unknown gene.

Genes: kb|g.27051.CDS.3685, kb|g.27051.CDS.38, kb|g.27051.CDS.62, kb|g.27051.CDS.4168